One subsystem of Path2Models BMID000000141707, a genome-scale metabolic model of Psychrobacter arcticus (strain DSM 17307 / 273-4): 31 reactions and 37 genes.
The model assigns no subsystems; reactions are grouped by the KEGG pathway of their KEGG reaction, so a group may be only a fragment of its pathway. Arrows are two-way because the pipeline did not curate directions.

reaction | equation | compartment | EC | gene rule | PMID
L-serine hydro-lyase [adding 1-C-(indol-3-yl)glycerol 3-phosphate; L-tryptophan and glyceraldehyde-3-phosphate-forming] | H2O + D-glyceraldehyde 3-phosphate + L-tryptophan zwitterion <=> L-serine + (1S,2R)-1-C-(indol-3-yl)glycerol 3-phosphate(2-) | intracellular | 4.2.1.20 | Psyc_0432 or Psyc_0433 or MetaCyc_GI3A_448_MONOMER or MetaCyc_GI3A_449_MONOMER | -
(1S,2R)-1-C-(indol-3-yl)glycerol 3-phosphate D-glyceraldehyde-3-phosphate-lyase | indole + D-glyceraldehyde 3-phosphate <=> (1S,2R)-1-C-(indol-3-yl)glycerol 3-phosphate(2-) | intracellular | 4.1.2.8, 4.2.1.20 | Psyc_0433 or MetaCyc_GI3A_448_MONOMER or MetaCyc_GI3A_449_MONOMER | -
1-(2-Carboxyphenylamino)-1-deoxy-D-ribulose-5-phosphate carboxy-lyase(cyclizing) | H(+) + 1-(2-carboxylatophenylamino)-1-deoxy-D-ribulose 5-phosphate(3-) <=> CO(2) + H2O + (1S,2R)-1-C-(indol-3-yl)glycerol 3-phosphate(2-) | intracellular | 4.1.1.48 | Psyc_0972 or MetaCyc_GI3A_1001_MONOMER | -
prephenate hydro-lyase (decarboxylating; phenylpyruvate-forming) | H(+) + prephenate <=> CO(2) + H2O + keto-phenylpyruvate | intracellular | 1.3.1.12, 4.2.1.51, 4.2.1.91 | Psyc_1186 or MetaCyc_GI3A_1218_MONOMER | -
L-arogenate hydro-lyase (decarboxylating; L-phenylalanine-forming) | H(+) + L-arogenate(1-) <=> CO(2) + H2O + L-phenylalanine | intracellular | 4.2.1.51, 4.2.1.91 | Psyc_1186 | -
Prephenate:NAD+ oxidoreductase(decarboxylating) | prephenate + NAD(+) <=> NADH(2-) + CO(2) + 3-(4-hydroxyphenyl)pyruvate | intracellular | 1.3.1.12, 1.3.1.43, 1.3.1.52 | Psyc_1184 or MetaCyc_GI3A_1216_MONOMER | -
L-tyrosine:2-oxoglutarate aminotransferase | 2-oxoglutarate + L-tyrosine zwitterion <=> 3-(4-hydroxyphenyl)pyruvate + L-glutamate | intracellular | 2.6.1.1, 2.6.1.5, 2.6.1.57, 2.6.1.9 | Psyc_1185 or Psyc_1901 or Psyc_1403 or MetaCyc_GI3A_741_MONOMER | -
Prephenate:NADP+ oxidoreductase(decarboxylating) | CO(2) + 3-(4-hydroxyphenyl)pyruvate + NADPH <=> NADP(+) + prephenate | intracellular | 1.3.1.13, 1.3.1.43 | Psyc_1184 | -
Shikimate:NADP+ 3-oxidoreductase | H(+) + NADPH + 3-Dehydroshikimate <=> NADP(+) + shikimate | intracellular | 1.1.1.25, 1.1.1.282 | Psyc_0139 or MetaCyc_GI3A_141_MONOMER | -
ATP:shikimate 3-phosphotransferase | H(+) + 3-phosphoshikimate + ADP <=> ATP + shikimate | intracellular | 2.7.1.71 | Psyc_1878 or MetaCyc_GI3A_1922_MONOMER | -
Shikimate:pyrroloquinoline-quinone 3-oxidoreductase | 3-Dehydroshikimate + pyrroloquinoline quinol(3-) <=> pyrroloquinoline quinone + shikimate | intracellular | 1.1.5.8, 1.1.99.25 | Psyc_0139 | -
shikimate:NAD+ 3-oxidoreductase | H(+) + NADH(2-) + 3-Dehydroshikimate <=> shikimate + NAD(+) | intracellular | 1.1.1.-, 1.1.1.25, 1.1.1.282 | Psyc_0139 | -
L-phenylalanine:NAD+ oxidoreductase (deaminating) | H2O + NAD(+) + L-phenylalanine <=> H(+) + NADH(2-) + NH4(+) + keto-phenylpyruvate | intracellular | 1.4.1.20, 1.4.1.9 | Psyc_1185 or Psyc_1403 or Psyc_1901 | -
chorismate pyruvate-lyase (amino-accepting; anthranilate-forming) | H(+) + anthranilate + H2O + pyruvate <=> NH4(+) + chorismate(2-) | intracellular | 4.1.3.27 | Psyc_1667 or Psyc_1668 | -
5-O-(1-Carboxyvinyl)-3-phosphoshikimate phosphate-lyase (chorismate-forming) | chorismate(2-) + phosphate <=> 5-O-(1-carboxylatovinyl)-3-phosphonatoshikimate | intracellular | 4.2.3.5 | Psyc_1455 or MetaCyc_GI3A_1491_MONOMER | -
Phosphoenolpyruvate:3-phosphoshikimate 5-O-(1-carboxyvinyl)-transferase | 3-phosphoshikimate + phosphoenolpyruvate <=> 5-O-(1-carboxylatovinyl)-3-phosphonatoshikimate + phosphate | intracellular | 2.5.1.19 | Psyc_1184 or MetaCyc_GI3A_1921_MONOMER | -
Chorismate pyruvate-lyase (amino-accepting) | H(+) + anthranilate + pyruvate + L-glutamate <=> chorismate(2-) + L-glutamine zwitterion | intracellular | 4.1.3.27 | Psyc_1667 or Psyc_1668 or MetaCyc_GI3A_298_MONOMER or MetaCyc_GI3A_1003_MONOMER or MetaCyc_GI3A_1710_MONOMER or MetaCyc_GI3A_1711_MONOMER | -
Chorismate pyruvatemutase | chorismate(2-) <=> prephenate | intracellular | 5.4.99.5 | Psyc_1186 or MetaCyc_GI3A_1218_MONOMER | -
L-arogenate:2-oxoglutarate aminotransferase | oxaloacetate + L-arogenate(1-) <=> L-aspartate(1-) + prephenate | intracellular | 2.6.1.57, 2.6.1.78 | Psyc_1403 | -
L-arogenate:2-oxoglutarate aminotransferase | 2-oxoglutarate + L-arogenate(1-) <=> prephenate + L-glutamate | intracellular | 2.6.1.79 | Psyc_1403 | -
L-Phenylalanine:2-oxoglutarate aminotransferase | 2-oxoglutarate + L-phenylalanine <=> keto-phenylpyruvate + L-glutamate | intracellular | 2.6.1.1, 2.6.1.24, 2.6.1.42, 2.6.1.5, 2.6.1.57, 2.6.1.58, 2.6.1.60, 2.6.1.7, 2.6.1.9 | Psyc_1403 or Psyc_1185 or Psyc_1901 or MetaCyc_GI3A_1436_MONOMER | -
L-Phenylalanine:oxygen oxidoreductase (deaminating) | H2O + dioxygen + L-phenylalanine <=> NH4(+) + keto-phenylpyruvate + hydrogen peroxide | intracellular | 1.4.3.2 | Psyc_1185 or Psyc_1403 or Psyc_1901 | -
L-Tyrosine:oxygen oxidoreductase (deaminating) | H(+) + H2O + dioxygen + L-tyrosine zwitterion <=> H(+) + NH4(+) + 3-(4-hydroxyphenyl)pyruvate + hydrogen peroxide | intracellular | 1.4.3.2 | Psyc_1185 or Psyc_1403 or Psyc_1901 | -
L-tyrosine:pyruvate aminotransferase | pyruvate + L-tyrosine zwitterion <=> 3-(4-hydroxyphenyl)pyruvate + L-alanine zwitterion | intracellular | 2.6.1.58 | Psyc_1185 or Psyc_1403 or Psyc_1901 | -
L-phenylalanine:pyruvate aminotransferase | pyruvate + L-phenylalanine <=> keto-phenylpyruvate + L-alanine zwitterion | intracellular | 2.6.1.58 | Psyc_1185 or Psyc_1403 or Psyc_1901 | -
L-serine hydro-lyase (adding indole; L-tryptophan-forming) | H2O + L-tryptophan zwitterion <=> indole + L-serine | intracellular | 4.2.1.122, 4.2.1.20 | Psyc_0432 or Psyc_0433 or MetaCyc_GI3A_448_MONOMER or MetaCyc_GI3A_449_MONOMER | -
Phosphoenolpyruvate:D-erythrose-4-phosphate C-(1-carboxyvinyl)transferase (phosphate hydrolysing, 2-carboxy-2-oxoethyl-forming) | H2O + D-erythrose 4-phosphate(2-) + phosphoenolpyruvate <=> 7-phospho-2-dehydro-3-deoxy-D-arabino-heptonate + phosphate | intracellular | 2.5.1.54, 4.1.2.15 | Psyc_0910 or MetaCyc_GI3A_939_MONOMER | -
2-Dehydro-3-deoxy-D-arabino-heptonate 7-phosphate phosphate-lyase (cyclyzing) | (-)-3-dehydroquinate + phosphate <=> 7-phospho-2-dehydro-3-deoxy-D-arabino-heptonate | intracellular | 4.2.3.4, 4.6.1.3 | Psyc_1877 or MetaCyc_GI3A_1921_MONOMER | -
N-(5-Phospho-D-ribosyl)anthranilate:pyrophosphate phosphoribosyl-transferase | anthranilate + 5-phosphoribosyl diphosphate <=> diphosphate(3-) + N-(5-phosphonato-beta-D-ribosyl)anthranilate | intracellular | 2.4.2.18 | Psyc_0973 or MetaCyc_GI3A_1002_MONOMER | -
N-(5-Phospho-beta-D-ribosyl)anthranilate ketol-isomerase | N-(5-phosphonato-beta-D-ribosyl)anthranilate <=> 1-(2-carboxylatophenylamino)-1-deoxy-D-ribulose 5-phosphate(3-) | intracellular | 5.3.1.24 | Psyc_0431 or MetaCyc_GI3A_447_MONOMER | -
3-Dehydroquinate hydro-lyase | H2O + 3-Dehydroshikimate <=> (-)-3-dehydroquinate | intracellular | 4.2.1.10 | Psyc_0941 or MetaCyc_GI3A_970_MONOMER | -

Subsystem: Phenylalanine, tyrosine and tryptophan biosynthesis